Methylglyoxal Metabolism in Klebsiella pneumoniae strain KP9722
Subsystem of iYL1228 strain model KP9722, a genome-scale metabolic model of Klebsiella pneumoniae strain KP9722. It holds 5 reactions and 8 genes.

1. Methylglyoxal synthase, EC 4.2.3.3
   Dihydroxyacetone phosphate → Methylglyoxal + Phosphate  (cytosol)
   Genes: mgsA [KPN_00992]

2. Aldose reductase (methylglyoxal), EC 1.1.1, 1.1.1.-
   H+ + Methylglyoxal + NADPH → Acetol cytosol + NADP+  (cytosol)
   Genes: yeaE [KPN_01195] or yghZ [KPN_02741] or dkgB [KPN_00221] or dkgA [KPN_03432]

3. D-Lactaldehyde:NAD+ 1-oxidoreductase, EC 1.1.1.78, 1.1.1.79
   H+ + Methylglyoxal + NADH → D-Lactaldehyde + NAD+  (cytosol)
   Genes: gldA [KPN_04241]

4. Lactoylglutathione lyase, EC 4.4.1.5
   Reduced glutathione + Methylglyoxal → (R)-S-Lactoylglutathione  (cytosol)
   Genes: gloA [KPN_01990]

5. Hydroxyacylglutathione hydrolase, EC 3.1.2.6
   H2O + (R)-S-Lactoylglutathione → Reduced glutathione + H+ + D-Lactate  (cytosol)
   Genes: gloB [KPN_00227]

Genes: yeaE, yghZ, dkgB, dkgA, gloB, gldA, gloA, mgsA